A KEGG organism pathway
Organism: Amycolatopsis mongoliensis (Prokaryotes > Bacteria > Actinomycetota > Amycolatopsis)
Genes are placed on KEGG's reference pathway by orthology. The organism may not use every step.

## Reaction sequence 1
1. ADP => dADP. dADP + Thioredoxin disulfide + H2O <=> Thioredoxin + ADP (R02017, EC 1.17.4.1). Catalysed by ribonucleoside-diphosphate reductase alpha chain: QRX60_25650, QRX60_28275; ribonucleoside-diphosphate reductase beta chain: QRX60_16225, QRX60_23380, QRX60_28270, QRX60_28860.
2. dADP <=> dATP. ATP + dADP <=> ADP + dATP (R01137, EC 2.7.4.6). Catalysed by nucleoside-diphosphate kinase: ndk (QRX60_50250).
3. New starting compound: GDP => dGDP. dGDP + Thioredoxin disulfide + H2O <=> GDP + Thioredoxin (R02019, EC 1.17.4.1). Catalysed by ribonucleoside-diphosphate reductase alpha chain: QRX60_25650, QRX60_28275; ribonucleoside-diphosphate reductase beta chain: QRX60_16225, QRX60_23380, QRX60_28270, QRX60_28860.
4. dGDP <=> dGTP. ATP + dGDP <=> ADP + dGTP (R01857, EC 2.7.4.6). Catalysed by nucleoside-diphosphate kinase: ndk.
5. New starting compound: CDP => dCDP. dCDP + Thioredoxin disulfide + H2O <=> Thioredoxin + CDP (R02024, EC 1.17.4.1). Catalysed by ribonucleoside-diphosphate reductase alpha chain: QRX60_25650, QRX60_28275; ribonucleoside-diphosphate reductase beta chain: QRX60_16225, QRX60_23380, QRX60_28270, QRX60_28860.
6. dCDP <=> dCTP. ATP + dCDP <=> ADP + dCTP (R02326, EC 2.7.4.6). Catalysed by nucleoside-diphosphate kinase: ndk.
7. New starting compound: UDP <=> dUDP. dUDP + Thioredoxin disulfide + H2O <=> Thioredoxin + UDP (R02018, EC 1.17.4.1). Catalysed by ribonucleoside-diphosphate reductase alpha chain: QRX60_25650, QRX60_28275; ribonucleoside-diphosphate reductase beta chain: QRX60_16225, QRX60_23380, QRX60_28270, QRX60_28860.
8. dUDP <=> dUTP. ATP + dUDP <=> ADP + dUTP (R02331, EC 2.7.4.6). Catalysed by nucleoside-diphosphate kinase: ndk.

## Reaction sequence 2
1. UDP <=> dUDP. Reaction R02018 (QRX60_25650, QRX60_28275, QRX60_16225, QRX60_23380, QRX60_28270, QRX60_28860), as in step 7 of reaction sequence 1.
2. dUDP <=> dUTP. Reaction R02331 (ndk), as in step 8 of reaction sequence 1.
3. dUTP => dUMP. dUTP + H2O <=> dUMP + Diphosphate (R02100, EC 3.6.1.23). Catalysed by dUTP diphosphatase: dut (QRX60_26825).
4. dUMP => dTMP. dUMP + 5,10-Methylenetetrahydrofolate <=> Dihydrofolate + dTMP (R02101, EC 2.1.1.45). Catalysed by thymidylate synthase: QRX60_34430. Alternatively: 5,10-Methylenetetrahydrofolate + dUMP + NADPH + H+ <=> Tetrahydrofolate + dTMP + NADP+ (R06613, EC 2.1.1.148). Catalysed by thymidylate synthase (FAD): thyX (QRX60_48475).
5. dTMP => dTDP. ATP + dTMP <=> ADP + dTDP (R02094, EC 2.7.4.9). Catalysed by dTMP kinase: QRX60_14545, QRX60_19445.
6. dTDP <=> dTTP. ATP + dTDP <=> ADP + dTTP (R02093, EC 2.7.4.6). Catalysed by nucleoside-diphosphate kinase: ndk.

## Reaction sequence 3
1. IMP => Xanthosine 5'-phosphate. IMP + NAD+ + H2O <=> Xanthosine 5'-phosphate + NADH + H+ (R01130, EC 1.1.1.205). Catalysed by IMP dehydrogenase: QRX60_07490, guaB (QRX60_07500).
2. Xanthosine 5'-phosphate => GMP. ATP + Xanthosine 5'-phosphate + Ammonia <=> AMP + Diphosphate + GMP (R01230, EC 6.3.5.2). Catalysed by GMP synthase (glutamine-hydrolysing): guaA (QRX60_07440). Alternatively: ATP + Xanthosine 5'-phosphate + L-Glutamine + H2O <=> AMP + Diphosphate + GMP + L-Glutamate (R01231, EC 6.3.5.2). Catalysed by GMP synthase (glutamine-hydrolysing): guaA.
3. GMP <=> GDP. ATP + GMP <=> ADP + GDP (R00332, EC 2.7.4.8). Catalysed by guanylate kinase: gmk (QRX60_27565).
4. GDP <=> GTP. ATP + GDP <=> ADP + GTP (R00330, EC 2.7.4.6). Catalysed by nucleoside-diphosphate kinase: ndk.

## Reaction sequence 4
1. UMP <=> UDP. ATP + UMP <=> ADP + UDP (R00158, EC 2.7.4.22). Catalysed by uridylate kinase: pyrH (QRX60_00810).
2. UDP <=> UTP. ATP + UDP <=> ADP + UTP (R00156, EC 2.7.4.6). Catalysed by nucleoside-diphosphate kinase: ndk.
3. UTP => CTP. ATP + UTP + Ammonia <=> ADP + Orthophosphate + CTP (R00571, EC 6.3.4.2). Catalysed by CTP synthase: QRX60_46890. Alternatively: ATP + UTP + L-Glutamine + H2O <=> ADP + Orthophosphate + CTP + L-Glutamate (R00573, EC 6.3.4.2). Catalysed by CTP synthase: QRX60_46890.
4. CTP <=> CDP. ATP + CDP <=> ADP + CTP (R00570, EC 2.7.4.6). Catalysed by nucleoside-diphosphate kinase: ndk.

## Reaction sequence 5
1. IMP => N6-(1,2-Dicarboxyethyl)-AMP. GTP + IMP + L-Aspartate <=> GDP + Orthophosphate + N6-(1,2-Dicarboxyethyl)-AMP (R01135, EC 6.3.4.4). Catalysed by adenylosuccinate synthase: QRX60_12960.
2. N6-(1,2-Dicarboxyethyl)-AMP => AMP. N6-(1,2-Dicarboxyethyl)-AMP <=> Fumarate + AMP (R01083, EC 4.3.2.2). Catalysed by adenylosuccinate lyase: purB (QRX60_13170).
3. AMP <=> ADP. ATP + AMP <=> 2 ADP (R00127, EC 2.7.4.3). Catalysed by adenylate kinase: QRX60_07825.
4. ADP <=> ATP. ATP + NDP <=> ADP + Nucleoside triphosphate (R00331, EC 2.7.4.6). Catalysed by nucleoside-diphosphate kinase: ndk.

## Reaction sequence 6 (genes listed for only part of it)
1. AMP => IMP. Reaction R00181. No gene is listed for this step.
2. IMP => Inosine. IMP + H2O <=> Inosine + Orthophosphate (R01126, EC 3.1.3.5). Catalysed by 5'-nucleotidase: QRX60_12445; 5'-nucleotidase: QRX60_16155.
3. From the substrate of step 1: AMP => Adenosine. AMP + H2O <=> Adenosine + Orthophosphate (R00183, EC 3.1.3.5). Catalysed by 5'-nucleotidase: QRX60_12445; 5'-nucleotidase: QRX60_16155.
4. Adenosine => Inosine. Adenosine + H2O <=> Inosine + Ammonia (R01560, EC 3.5.4.4). Catalysed by adenosine deaminase: QRX60_07005, add (QRX60_30760), add (QRX60_47930); purine-nucleoside/S-methyl-5'-thioadenosine phosphorylase / adenosine deaminase: pgeF (QRX60_48145).
5. Inosine <=> Hypoxanthine. Inosine + Orthophosphate <=> Hypoxanthine + alpha-D-Ribose 1-phosphate (R01863, EC 2.4.2.1). Catalysed by purine-nucleoside phosphorylase: QRX60_06745; purine-nucleoside/S-methyl-5'-thioadenosine phosphorylase / adenosine deaminase: pgeF.
6. Hypoxanthine => Xanthine. Hypoxanthine + NAD+ + H2O <=> Xanthine + NADH + H+ (R01768, EC 1.17.1.4). Catalysed by xanthine dehydrogenase YagR molybdenum-binding subunit: QRX60_47730; xanthine dehydrogenase YagS FAD-binding subunit: QRX60_33975, QRX60_47725.
7. Xanthine => Urate. Xanthine + NAD+ + H2O <=> Urate + NADH + H+ (R02103, EC 1.17.1.4). Catalysed by xanthine dehydrogenase YagR molybdenum-binding subunit: QRX60_47730; xanthine dehydrogenase YagS FAD-binding subunit: QRX60_33975, QRX60_47725.

## Reaction sequence 7
1. GMP => Guanosine. GMP + H2O <=> Guanosine + Orthophosphate (R01227, EC 3.1.3.5). Catalysed by 5'-nucleotidase: QRX60_12445; 5'-nucleotidase: QRX60_16155.
2. Guanosine <=> Guanine. Guanosine + Orthophosphate <=> Guanine + alpha-D-Ribose 1-phosphate (R02147, EC 2.4.2.1). Catalysed by purine-nucleoside phosphorylase: QRX60_06745; purine-nucleoside/S-methyl-5'-thioadenosine phosphorylase / adenosine deaminase: pgeF.
3. Guanine => Xanthine. Guanine + H2O <=> Xanthine + Ammonia (R01676, EC 3.5.4.3). Catalysed by guanine deaminase: QRX60_37295.
4. Xanthine => Urate. Reaction R02103 (QRX60_47730, QRX60_33975, QRX60_47725), as in step 7 of reaction sequence 6.

## Further reactions
Adenine <=> AMP. AMP + Diphosphate <=> Adenine + 5-Phospho-alpha-D-ribose 1-diphosphate (R00190, EC 2.4.2.7). Catalysed by adenine phosphoribosyltransferase: QRX60_40735.
Hypoxanthine => IMP. IMP + Diphosphate <=> Hypoxanthine + 5-Phospho-alpha-D-ribose 1-diphosphate (R01132, EC 2.4.2.8). Catalysed by hypoxanthine phosphoribosyltransferase: hpt (QRX60_14635).
GMP => IMP. IMP + Ammonia + NADP+ <=> GMP + NADPH + H+ (R01134, EC 1.7.1.7). Catalysed by GMP reductase: QRX60_19060.
dGTP => Deoxyguanosine. dGTP + H2O <=> Deoxyguanosine + Triphosphate (R01856, EC 3.1.5.1). Catalysed by dGTPase: dgt (QRX60_28160), dgt (QRX60_48430), QRX60_49675.
dGMP => Deoxyguanosine. dGMP + H2O <=> Deoxyguanosine + Orthophosphate (R01968, EC 3.1.3.5). Catalysed by 5'-nucleotidase: QRX60_12445; 5'-nucleotidase: QRX60_16155.
Deoxyguanosine <=> Guanine. Deoxyguanosine + Orthophosphate <=> Guanine + 2-Deoxy-D-ribose 1-phosphate (R01969, EC 2.4.2.1). Catalysed by purine-nucleoside phosphorylase: QRX60_06745.
Guanine => GMP. GMP + Diphosphate <=> Guanine + 5-Phospho-alpha-D-ribose 1-diphosphate (R01229, EC 2.4.2.8). Catalysed by hypoxanthine phosphoribosyltransferase: hpt.
dGMP <=> dGDP. ATP + dGMP <=> ADP + dGDP (R02090, EC 2.7.4.8). Catalysed by guanylate kinase: gmk.
Cytosine => Uracil. Cytosine + H2O <=> Uracil + Ammonia (R00974, EC 3.5.4.1). Catalysed by cytosine/creatinine deaminase: QRX60_28370.
Uracil => UMP. UMP + Diphosphate <=> Uracil + 5-Phospho-alpha-D-ribose 1-diphosphate (R00966, EC 2.4.2.9). Catalysed by uracil phosphoribosyltransferase: upp (QRX60_06860); pyrimidine operon attenuation protein / uracil phosphoribosyltransferase: pyrR (QRX60_27525).
UMP => Uridine. UMP + H2O <=> Uridine + Orthophosphate (R00963, EC 3.1.3.5). Catalysed by 5'-nucleotidase: QRX60_12445; 5'-nucleotidase: QRX60_16155.
CMP => Cytidine. CMP + H2O <=> Cytidine + Orthophosphate (R00511, EC 3.1.3.5). Catalysed by 5'-nucleotidase: QRX60_12445; 5'-nucleotidase: QRX60_16155.
CMP <=> CDP. ATP + CMP <=> ADP + CDP (R00512, EC 2.7.4.25). Catalysed by CMP/dCMP kinase: cmk (QRX60_46815).
Cytidine => Uridine. Cytidine + H2O <=> Uridine + Ammonia (R01878, EC 3.5.4.5). Catalysed by cytidine deaminase: QRX60_07020.
dUMP => dUDP. ATP + dUMP <=> ADP + dUDP (R02098, EC 2.7.4.9). Catalysed by dTMP kinase: QRX60_14545, QRX60_19445.
dUMP => Deoxyuridine. dUMP + H2O <=> Deoxyuridine + Orthophosphate (R02102, EC 3.1.3.5). Catalysed by 5'-nucleotidase: QRX60_12445; 5'-nucleotidase: QRX60_16155.
Deoxyuridine => dUMP. ATP + Deoxyuridine <=> ADP + dUMP (R02099, EC 2.7.1.21). Catalysed by thymidine kinase: QRX60_38165.
dCMP => Deoxycytidine. dCMP + H2O <=> Deoxycytidine + Orthophosphate (R01664, EC 3.1.3.5). Catalysed by 5'-nucleotidase: QRX60_12445; 5'-nucleotidase: QRX60_16155.
dCMP <=> dCDP. ATP + dCMP <=> ADP + dCDP (R01665, EC 2.7.4.25). Catalysed by CMP/dCMP kinase: cmk.
Deoxycytidine => Deoxyuridine. Deoxycytidine + H2O <=> Deoxyuridine + Ammonia (R02485, EC 3.5.4.5). Catalysed by cytidine deaminase: QRX60_07020.
dCTP => dUTP. dCTP + H2O <=> dUTP + Ammonia (R02325, EC 3.5.4.13). Catalysed by dCTP deaminase: dcd (QRX60_12490), dcd (QRX60_50500).
dTMP => Thymidine. dTMP + H2O <=> Thymidine + Orthophosphate (R01569, EC 3.1.3.5). Catalysed by 5'-nucleotidase: QRX60_12445; 5'-nucleotidase: QRX60_16155.
Thymidine => dTMP. ATP + Thymidine <=> ADP + dTMP (R01567, EC 2.7.1.21). Catalysed by thymidine kinase: QRX60_38165.
Thymidine <=> Thymine. Thymidine + Orthophosphate <=> Thymine + 2-Deoxy-D-ribose 1-phosphate (R01570, EC 2.4.2.4). Catalysed by thymidine phosphorylase: QRX60_07015.
dTTP => dTMP. dTTP + H2O <=> dTMP + Diphosphate (R11323, EC 3.6.1.-). Catalysed by nucleoside triphosphate pyrophosphatase: QRX60_06605.
Adenosine <=> AMP. ATP + Adenosine <=> ADP + AMP (R00185, EC 2.7.1.20). Catalysed by adenosine kinase: QRX60_24690.
Adenosine <=> Adenine. Adenosine + Orthophosphate <=> Adenine + alpha-D-Ribose 1-phosphate (R01561, EC 2.4.2.1). Catalysed by purine-nucleoside phosphorylase: QRX60_06745; purine-nucleoside/S-methyl-5'-thioadenosine phosphorylase / adenosine deaminase: pgeF.
Xanthine => Xanthosine 5'-phosphate. Xanthosine 5'-phosphate + Diphosphate <=> Xanthine + 5-Phospho-alpha-D-ribose 1-diphosphate (R02142, EC 2.4.2.8). Catalysed by hypoxanthine phosphoribosyltransferase: hpt.
Xanthosine 5'-phosphate => Xanthosine. Xanthosine 5'-phosphate + H2O <=> Xanthosine + Orthophosphate (R02719, EC 3.1.3.5). Catalysed by 5'-nucleotidase: QRX60_12445; 5'-nucleotidase: QRX60_16155.
Xanthosine <=> Xanthine. Xanthosine + Orthophosphate <=> Xanthine + alpha-D-Ribose 1-phosphate (R02297, EC 2.4.2.1). Catalysed by purine-nucleoside phosphorylase: QRX60_06745.
UTP => UMP. UTP + H2O <=> UMP + Diphosphate (R00662, EC 3.6.1.-). Catalysed by nucleoside triphosphate pyrophosphatase: QRX60_06605.
CTP => CMP. CTP + H2O <=> CMP + Diphosphate (R00515, EC 3.6.1.-). Catalysed by nucleoside triphosphate pyrophosphatase: QRX60_06605.
XTP => Xanthosine 5'-phosphate. XTP + H2O <=> Xanthosine 5'-phosphate + Diphosphate (R02720, EC 3.6.1.66). Catalysed by XTP/dITP diphosphohydrolase: rdgB (QRX60_20955).
dIDP <=> dITP. ATP + dIDP <=> ADP + dITP (R03530, EC 2.7.4.6). Catalysed by nucleoside-diphosphate kinase: ndk.
dITP => 2'-Deoxyinosine 5'-phosphate. dITP + H2O <=> 2'-Deoxyinosine 5'-phosphate + Diphosphate (R03531, EC 3.6.1.66). Catalysed by XTP/dITP diphosphohydrolase: rdgB.
2'-Deoxyinosine 5'-phosphate => Deoxyinosine. 2'-Deoxyinosine 5'-phosphate + H2O <=> Deoxyinosine + Orthophosphate (R12958, EC 3.1.3.5). Catalysed by 5'-nucleotidase: QRX60_12445; 5'-nucleotidase: QRX60_16155.
Deoxyinosine <=> Hypoxanthine. Deoxyinosine + Orthophosphate <=> Hypoxanthine + 2-Deoxy-D-ribose 1-phosphate (R02748, EC 2.4.2.1). Catalysed by purine-nucleoside phosphorylase: QRX60_06745.
IDP <=> ITP. ATP + IDP <=> ADP + ITP (R00722, EC 2.7.4.6). Catalysed by nucleoside-diphosphate kinase: ndk.
dAMP <=> dADP. ATP + dAMP <=> ADP + dADP (R01547, EC 2.7.4.3). Catalysed by adenylate kinase: QRX60_07825.
dAMP => Deoxyadenosine. dAMP + H2O <=> Deoxyadenosine + Orthophosphate (R02088, EC 3.1.3.5). Catalysed by 5'-nucleotidase: QRX60_12445; 5'-nucleotidase: QRX60_16155.
Deoxyadenosine => Deoxyinosine. Deoxyadenosine + H2O <=> Deoxyinosine + Ammonia (R02556, EC 3.5.4.4). Catalysed by adenosine deaminase: QRX60_07005, add.
Deoxyadenosine <=> Adenine. Deoxyadenosine + Orthophosphate <=> Adenine + 2-Deoxy-D-ribose 1-phosphate (R02557, EC 2.4.2.1). Catalysed by purine-nucleoside phosphorylase: QRX60_06745.

Name of this pathway: Nucleotide metabolism - Amycolatopsis mongoliensis
KEGG pathway amog01232
Class: Pathway map

## Modules complete in this genome
Adenine ribonucleotide biosynthesis, IMP => ADP,ATP (M00049)
Guanine ribonucleotide biosynthesis, IMP => GDP,GTP (M00050)
Pyrimidine ribonucleotide biosynthesis, UMP => UDP/UTP,CDP/CTP (M00052)
Deoxyribonucleotide biosynthesis, ADP/GDP/CDP/UDP => dATP/dGTP/dCTP/dUTP (M00053)
Pyrimidine deoxyribonucleotide biosynthesis, UDP => dTTP (M00938)
